A KEGG organism pathway
Organism: Staphylococcus aureus subsp. aureus SA957 (CA-MRSA) (Prokaryotes > Bacteria > Bacilli > Staphylococcus)
Genes are placed on KEGG's reference pathway by orthology. The organism may not use every step.

## Reaction sequence 1
Step 1: Phosphoenolpyruvate + D-Erythrose 4-phosphate => 2-Dehydro-3-deoxy-D-arabino-heptonate 7-phosphate. Phosphoenolpyruvate + D-Erythrose 4-phosphate + H2O <=> 2-Dehydro-3-deoxy-D-arabino-heptonate 7-phosphate + Orthophosphate (R01826, EC 2.5.1.54). Catalysed by 3-deoxy-7-phosphoheptulonate synthase / chorismate mutase: SA957_1682.
Step 2: 2-Dehydro-3-deoxy-D-arabino-heptonate 7-phosphate => 3-Dehydroquinate. 2-Dehydro-3-deoxy-D-arabino-heptonate 7-phosphate <=> 3-Dehydroquinate + Orthophosphate (R03083, EC 4.2.3.4). Catalysed by 3-dehydroquinate synthase: aroB (SA957_1355).
Step 3: 3-Dehydroquinate <=> 3-Dehydroshikimate. 3-Dehydroquinate <=> 3-Dehydroshikimate + H2O (R03084, EC 4.2.1.10). Catalysed by 3-dehydroquinate dehydratase I: SA957_0757.
Step 4: 3-Dehydroshikimate <=> Shikimate. Shikimate + NADP+ <=> 3-Dehydroshikimate + NADPH + H+ (R02413, EC 1.1.1.25). Catalysed by shikimate dehydrogenase: aroE (SA957_1549).
Step 5: Shikimate => Shikimate 3-phosphate. ATP + Shikimate <=> ADP + Shikimate 3-phosphate (R02412, EC 2.7.1.71). Catalysed by shikimate kinase: SA957_1492.
Step 6: Shikimate 3-phosphate <=> 5-O-(1-Carboxyvinyl)-3-phosphoshikimate. Phosphoenolpyruvate + Shikimate 3-phosphate <=> Orthophosphate + 5-O-(1-Carboxyvinyl)-3-phosphoshikimate (R03460, EC 2.5.1.19). Catalysed by 3-phosphoshikimate 1-carboxyvinyltransferase: aroA (SA957_1354).
Step 7: 5-O-(1-Carboxyvinyl)-3-phosphoshikimate => Chorismate. 5-O-(1-Carboxyvinyl)-3-phosphoshikimate <=> Chorismate + Orthophosphate (R01714, EC 4.2.3.5). Catalysed by chorismate synthase: aroC (SA957_1356).

## Reaction sequence 2
Step 1: Chorismate => Anthranilate. Chorismate + Ammonia <=> Anthranilate + Pyruvate + H2O (R00985, EC 4.1.3.27). Catalysed by anthranilate synthase component I: trpE (SA957_1259); anthranilate synthase component II: trpG (SA957_1260). Alternatively: Chorismate + L-Glutamine <=> Anthranilate + Pyruvate + L-Glutamate (R00986, EC 4.1.3.27). Catalysed by anthranilate synthase component I: trpE; anthranilate synthase component II: trpG.
Step 2: Anthranilate <=> N-(5-Phospho-D-ribosyl)anthranilate. N-(5-Phospho-D-ribosyl)anthranilate + Diphosphate <=> Anthranilate + 5-Phospho-alpha-D-ribose 1-diphosphate (R01073, EC 2.4.2.18). Catalysed by anthranilate phosphoribosyltransferase: trpD (SA957_1261).
Step 3: N-(5-Phospho-D-ribosyl)anthranilate <=> 1-(2-Carboxyphenylamino)-1-deoxy-D-ribulose 5-phosphate (R03509, EC 5.3.1.24). Catalysed by phosphoribosylanthranilate isomerase: trpF (SA957_1263).
Step 4: 1-(2-Carboxyphenylamino)-1-deoxy-D-ribulose 5-phosphate <=> Indoleglycerol phosphate. 1-(2-Carboxyphenylamino)-1-deoxy-D-ribulose 5-phosphate <=> Indoleglycerol phosphate + CO2 + H2O (R03508, EC 4.1.1.48). Catalysed by indole-3-glycerol phosphate synthase: trpC (SA957_1262).
Step 5: Indoleglycerol phosphate <=> L-Tryptophan. L-Serine + Indoleglycerol phosphate <=> L-Tryptophan + D-Glyceraldehyde 3-phosphate + H2O (R02722, EC 4.2.1.20). Catalysed by tryptophan synthase alpha chain: trpA (SA957_1265); tryptophan synthase beta chain: trpB (SA957_1264).

## Reaction sequence 3
Step 1: Chorismate <=> Prephenate (R01715, EC 5.4.99.5). Catalysed by chorismate mutase: SA957_1595; 3-deoxy-7-phosphoheptulonate synthase / chorismate mutase: SA957_1682.
Step 2: Prephenate => Phenylpyruvate. Prephenate <=> Phenylpyruvate + H2O + CO2 (R01373, EC 4.2.1.51). Catalysed by prephenate dehydratase: SA957_1840.
Step 3: Phenylpyruvate <=> L-Phenylalanine. L-Phenylalanine + 2-Oxoglutarate <=> Phenylpyruvate + L-Glutamate (R00694, EC 2.6.1.9). Catalysed by histidinol-phosphate aminotransferase: SA957_0679, hisC (SA957_2519).

## Reaction sequence 4
Step 1: Chorismate <=> Prephenate. Reaction R01715 (SA957_1595, SA957_1682), as in step 1 of reaction sequence 3.
Step 2: Prephenate <=> 3-(4-Hydroxyphenyl)pyruvate. Prephenate + NAD+ <=> 3-(4-Hydroxyphenyl)pyruvate + CO2 + NADH + H+ (R01728, EC 1.3.1.12). Catalysed by prephenate dehydrogenase: SA957_1257.
Step 3: 3-(4-Hydroxyphenyl)pyruvate <=> L-Tyrosine. L-Tyrosine + 2-Oxoglutarate <=> 3-(4-Hydroxyphenyl)pyruvate + L-Glutamate (R00734, EC 2.6.1.9). Catalysed by histidinol-phosphate aminotransferase: SA957_0679, hisC.

## Further reactions
* L-Arogenate => L-Phenylalanine. L-Arogenate <=> L-Phenylalanine + H2O + CO2 (R00691, EC 4.2.1.51). Catalysed by prephenate dehydratase: SA957_1840.
* Indoleglycerol phosphate <=> Indole. Indoleglycerol phosphate <=> Indole + D-Glyceraldehyde 3-phosphate (R02340, EC 4.2.1.20). Catalysed by tryptophan synthase alpha chain: trpA; tryptophan synthase beta chain: trpB.
* Indole => L-Tryptophan. L-Serine + Indole <=> L-Tryptophan + H2O (R00674, EC 4.2.1.20). Catalysed by tryptophan synthase alpha chain: trpA; tryptophan synthase beta chain: trpB.

Name of this pathway: Phenylalanine, tyrosine and tryptophan biosynthesis - Staphylococcus aureus subsp. aureus SA957 (CA-MRSA)
KEGG pathway sauu00400
Class: Metabolism > Amino acid metabolism

## Modules complete in this genome
* Shikimate pathway, phosphoenolpyruvate + erythrose-4P => chorismate (M00022)
* Tryptophan biosynthesis, chorismate => tryptophan (M00023)
